blankName (saracardoso/Metabolic_Models): Vitamin E metabolism
Organism: Homo sapiens
45 reactions and 55 genes.

1. MAR06426, EC 1.14.13.30
   alpha-tocotrienol + H+ + NADPH + O2 → 13-hydroxy-alpha-tocotrienol + H2O + NADP+  (cytosol)
   Genes: CYP4F11 or CYP4F22 or CYP4F2 or CYP4F8 or CYP4F3
   Evidence: PMID 11997390, 10191290, 12368403, 11997390, 10191290, 12368403
   MetaNetX MNXR103914

2. MAR06428, EC 1.14.13.30
   13-hydroxy-alpha-tocotrienol + H+ + 2 NADPH + 2 O2 → 13-carboxy-alpha-tocotrienol + 3 H2O + 2 NADP+  (cytosol)
   Genes: CYP4F11 or CYP4F22 or CYP4F2 or CYP4F8 or CYP4F3
   Evidence: PMID 10191290, 11997390, 12368403, 11997390, 12368403, 10191290
   MetaNetX MNXR103886

3. MAR06427, EC 1.14.13.30
   alpha-tocotrienol + H+ + NADPH + O2 → 13-hydroxy-alpha-tocotrienol + H2O + NADP+  (endoplasmic reticulum)
   Genes: CYP4F11 or CYP4F22 or CYP4F2 or CYP4F8 or CYP4F3
   Evidence: PMID 11997390, 10191290, 12368403, 11997390, 10191290, 12368403
   MetaNetX MNXR103914 Closed in the default model.

4. MAR06429, EC 1.14.13.30
   13-hydroxy-alpha-tocotrienol + H+ + 2 NADPH + 2 O2 → 13-carboxy-alpha-tocotrienol + 3 H2O + 2 NADP+  (endoplasmic reticulum)
   Genes: CYP4F11 or CYP4F22 or CYP4F2 or CYP4F8 or CYP4F3
   Evidence: PMID 10191290, 11997390, 12368403, 11997390, 12368403, 10191290
   MetaNetX MNXR103886 Closed in the default model.

5. MAR06432, EC 1.1.1.35, 1.3.3.6, 2.3.1.154, 2.3.1.16, 3.1.2.2, 4.2.1.17, 5.1.99.4, 6.2.1.-
   13-carboxy-alpha-tocotrienol + ATP + CoA + 2 H2O + NAD+ → 11-carboxy-alpha-tocotrienol + AMP + 2 H+ + NADH + PPi + propanoyl-CoA  (mitochondria)
   Genes: ACAA1 or HSD17B10 or HADHA or ACOX3 or ACOT7 or ACOT8 or ACOT2 or ECHS1 or SLC27A1 or HSD17B4 or BAAT or HADHB or HADH or SLC27A2 or SLC27A3 or AASDH or ACOX1 or ACSF2 or SLC27A4 or ACAA2 or ACSF3 or ACOT4 or ACOT1 or AMACR

6. MAR06433, EC 1.1.1.35, 1.3.1.34, 1.3.3.6, 2.3.1.16, 3.1.2.2, 3.1.2.27, 4.2.1.17, 5.1.99.4, 5.3.3.8, 6.2.1.-
   11-carboxy-alpha-tocotrienol + ATP + CoA + 2 H2O + NAD+ + O2 → 9-carboxy-alpha-tocotrienol + acetyl-CoA + AMP + 2 H+ + H2O2 + NADH + PPi  (mitochondria)
   Genes: ACAA1 or HSD17B10 or HADHA or ACOX3 or ACOT7 or ACOT8 or DECR1 or ACOT2 or ECHS1 or SLC27A1 or HSD17B4 or BAAT or HADHB or HADH or SLC27A2 or SLC27A3 or AASDH or ACOX1 or ACSF2 or SLC27A4 or ACAA2 or ECI1 or ACSF3 or ACOT4 or ACOT1 or ECI2 or AMACR or DECR2

7. MAR06434
   9-carboxy-alpha-tocotrienol + ATP + CoA + 2 H2O + NAD+ → 7-carboxy-alpha-tocotrienol + AMP + 2 H+ + NADH + PPi + propanoyl-CoA  (mitochondria)

8. MAR06435, EC 1.1.1.35, 1.3.1.34, 1.3.3.6, 2.3.1.16, 3.1.2.2, 3.1.2.27, 4.2.1.17, 5.1.99.4, 5.3.3.8, 6.2.1.-
   7-carboxy-alpha-tocotrienol + ATP + CoA + 2 H2O + O2 → 5-carboxy-alpha-chromanol + acetyl-CoA + AMP + H+ + H2O2 + PPi  (mitochondria)
   Genes: ACAA1 or HSD17B10 or HADHA or ACOX3 or ACOT7 or ACOT8 or DECR1 or ACOT2 or ECHS1 or SLC27A1 or HSD17B4 or BAAT or HADHB or HADH or SLC27A2 or SLC27A3 or AASDH or ACOX1 or ACSF2 or SLC27A4 or ACAA2 or ECI1 or ACSF3 or ACOT4 or ACOT1 or ECI2 or AMACR or DECR2

9. MAR06436, EC 1.1.1.35, 1.3.3.6, 2.3.1.154, 2.3.1.16, 3.1.2.2, 4.2.1.17, 5.1.99.4, 6.2.1.-
   5-carboxy-alpha-chromanol + ATP + CoA + 2 H2O + NAD+ + O2 → 3-carboxy-alpha-chromanol + AMP + 2 H+ + H2O2 + NADH + PPi + propanoyl-CoA  (mitochondria)
   Genes: ACAA1 or HSD17B10 or HADHA or ACOX3 or ACOT7 or ACOT8 or ACOT2 or ECHS1 or SLC27A1 or HSD17B4 or BAAT or HADHB or HADH or SLC27A2 or SLC27A3 or AASDH or ACOX1 or ACSF2 or SLC27A4 or ACAA2 or ACSF3 or ACOT4 or ACOT1 or AMACR

10. MAR06441, EC 1.14.13.30
   gamma-tocotrienol + H+ + NADPH + O2 → 13-hydroxy-gamma-tocotrienol + H2O + NADP+  (cytosol)
   Genes: CYP4F11 or CYP4F22 or CYP4F2 or CYP4F8 or CYP4F3
   Evidence: PMID 11997390, 10191290, 12368403, 11997390, 10191290, 12368403

11. MAR06443, EC 1.14.13.30
   13-hydroxy-gamma-tocotrienol + H+ + 2 NADPH + 2 O2 → 13-carboxy-gamma-tocotrienol + 3 H2O + 2 NADP+  (cytosol)
   Genes: CYP4F11 or CYP4F22 or CYP4F2 or CYP4F8 or CYP4F3
   Evidence: PMID 11997390, 10191290, 12368403, 11997390, 10191290, 12368403
   MetaNetX MNXR103906

12. MAR06442, EC 1.14.13.30
   gamma-tocotrienol + H+ + NADPH + O2 → 13-hydroxy-gamma-tocotrienol + H2O + NADP+  (endoplasmic reticulum)
   Genes: CYP4F11 or CYP4F22 or CYP4F2 or CYP4F8 or CYP4F3
   Evidence: PMID 11997390, 10191290, 12368403, 11997390, 10191290, 12368403 Closed in the default model.

13. MAR06444, EC 1.14.13.30
   13-hydroxy-gamma-tocotrienol + H+ + 2 NADPH + 2 O2 → 13-carboxy-gamma-tocotrienol + 3 H2O + 2 NADP+  (endoplasmic reticulum)
   Genes: CYP4F11 or CYP4F22 or CYP4F2 or CYP4F8 or CYP4F3
   Evidence: PMID 11997390, 10191290, 12368403, 11997390, 10191290, 12368403
   MetaNetX MNXR103906 Closed in the default model.

14. MAR06447
   13-carboxy-gamma-tocotrienol + ATP + CoA + 2 H2O + NAD+ → 11-carboxy-gamma-tocotrienol + AMP + 2 H+ + NADH + PPi + propanoyl-CoA  (mitochondria)

15. MAR06448, EC 1.1.1.35, 1.3.1.34, 1.3.3.6, 2.3.1.16, 3.1.2.2, 3.1.2.27, 4.2.1.17, 5.1.99.4, 5.3.3.8, 6.2.1.-
   11-carboxy-gamma-tocotrienol + ATP + CoA + 2 H2O + NAD+ + O2 → 9-carboxy-gamma-tocotrienol + acetyl-CoA + AMP + 2 H+ + H2O2 + NADH + PPi  (mitochondria)
   Genes: ACAA1 or HSD17B10 or HADHA or ACOX3 or ACOT7 or ACOT8 or DECR1 or ACOT2 or ECHS1 or SLC27A1 or HSD17B4 or BAAT or HADHB or HADH or SLC27A2 or SLC27A3 or AASDH or ACOX1 or ACSF2 or SLC27A4 or ACAA2 or ECI1 or ACSF3 or ACOT4 or ACOT1 or ECI2 or AMACR or DECR2

16. MAR06450, EC 1.1.1.35, 1.3.3.6, 2.3.1.154, 2.3.1.16, 3.1.2.2, 4.2.1.17, 5.1.99.4, 6.2.1.-
   9-carboxy-gamma-tocotrienol + ATP + CoA + 2 H2O + NAD+ → 7-carboxy-gamma-tocotrienol + AMP + 2 H+ + NADH + PPi + propanoyl-CoA  (mitochondria)
   Genes: ACAA1 or HSD17B10 or HADHA or ACOX3 or ACOT7 or ACOT8 or ACOT2 or ECHS1 or SLC27A1 or HSD17B4 or BAAT or HADHB or HADH or SLC27A2 or SLC27A3 or AASDH or ACOX1 or ACSF2 or SLC27A4 or ACAA2 or ACSF3 or ACOT4 or ACOT1 or AMACR

17. MAR06451, EC 1.1.1.35, 1.3.1.34, 1.3.3.6, 2.3.1.16, 3.1.2.2, 3.1.2.27, 4.2.1.17, 5.1.99.4, 5.3.3.8, 6.2.1.-
   7-carboxy-gamma-tocotrienol + ATP + CoA + 2 H2O + O2 → 5-carboxy-gamma-chromanol + acetyl-CoA + AMP + H+ + H2O2 + PPi  (mitochondria)
   Genes: ACAA1 or HSD17B10 or HADHA or ACOX3 or ACOT7 or ACOT8 or DECR1 or ACOT2 or ECHS1 or SLC27A1 or HSD17B4 or BAAT or HADHB or HADH or SLC27A2 or SLC27A3 or AASDH or ACOX1 or ACSF2 or SLC27A4 or ACAA2 or ECI1 or ACSF3 or ACOT4 or ACOT1 or ECI2 or AMACR or DECR2

18. MAR06453, EC 1.1.1.35, 1.3.3.6, 2.3.1.154, 2.3.1.16, 3.1.2.2, 4.2.1.17, 5.1.99.4, 6.2.1.-
   5-carboxy-gamma-chromanol + ATP + CoA + 2 H2O + NAD+ + O2 → AMP + gamma-carboxyethyl-hydroxychroman + 2 H+ + H2O2 + NADH + PPi + propanoyl-CoA  (mitochondria)
   Genes: ACAA1 or HSD17B10 or HADHA or ACOX3 or ACOT7 or ACOT8 or ACOT2 or ECHS1 or SLC27A1 or HSD17B4 or BAAT or HADHB or HADH or SLC27A2 or SLC27A3 or AASDH or ACOX1 or ACSF2 or SLC27A4 or ACAA2 or ACSF3 or ACOT4 or ACOT1 or AMACR

19. MAR06459
   5-nitro-gamma-tocopherol ⇌ gamma-tocopheroxyl-radical + nitrite  (cytosol)
   Evidence: PMID 11890747, 9789014
   MetaNetX MNXR103719

20. MAR06456
   gamma-tocopheroxyl-radical + H+ ⇌ gamma-tocopherol  (cytosol)
   Evidence: PMID 9789014

21. MAR06460
   5-nitro-gamma-tocopherol + H2O ⇌ gamma-tocopherol + H+ + peroxynitrite  (cytosol)
   Evidence: PMID 11890747
   MetaNetX MNXR103760

22. MAR06464, EC 1.14.13.30
   gamma-tocopherol + H+ + NADPH + O2 → 13-hydroxy-gamma-tocopherol + H2O + NADP+  (cytosol)
   Genes: CYP4F11 or CYP4F22 or CYP4F2 or CYP4F8 or CYP4F3
   Evidence: PMID 11997390
   Rhea 45113, 45112; MetaNetX MNXR103661

23. MAR06466, EC 1.14.13.30
   13-hydroxy-gamma-tocopherol + H+ + 2 NADPH + 2 O2 → 13-carboxy-gamma-tocopherol + 3 H2O + 2 NADP+  (cytosol)
   Genes: CYP4F11 or CYP4F22 or CYP4F2 or CYP4F8 or CYP4F3
   Evidence: PMID 11997390
   MetaNetX MNXR103666

24. RE3636C (MAR04007), EC 1.3.3.6
   gamma-tocopheroxyl-radical + H2O → 8alpha-hydroxy-gamma-tocopherone + H+  (cytosol)
   Evidence: PMID 10385606, 11722951, 9789014
   MetaNetX MNXR103991 Closed in the default model.

25. MAR06457
   8alpha-hydroxy-gamma-tocopherone → gamma-tocopheroxyl-radical + hydroxide  (cytosol)
   Evidence: PMID 10385606, 9789014, 11722951
   MetaNetX MNXR103991 Closed in the default model.

26. MAR06465, EC 1.14.13.30
   gamma-tocopherol + H+ + NADPH + O2 → 13-hydroxy-gamma-tocopherol + H2O + NADP+  (endoplasmic reticulum)
   Genes: CYP4F11 or CYP4F22 or CYP4F2 or CYP4F8 or CYP4F3
   Evidence: PMID 11997390
   Rhea 45113, 45112; MetaNetX MNXR103661 Closed in the default model.

27. MAR06467, EC 1.14.13.30
   13-hydroxy-gamma-tocopherol + H+ + 2 NADPH + 2 O2 → 13-carboxy-gamma-tocopherol + 3 H2O + 2 NADP+  (endoplasmic reticulum)
   Genes: CYP4F11 or CYP4F22 or CYP4F2 or CYP4F8 or CYP4F3
   Evidence: PMID 11997390
   MetaNetX MNXR103666 Closed in the default model.

28. MAR06470
   13-carboxy-gamma-tocopherol + ATP + CoA + 2 H2O + NAD+ + O2 → 11-carboxy-gamma-chromanol + AMP + 2 H+ + H2O2 + NADH + PPi + propanoyl-CoA  (mitochondria)

29. MAR06471, EC 1.1.1.35, 1.3.3.6, 2.3.1.154, 2.3.1.16, 3.1.2.2, 4.2.1.17, 5.1.99.4, 6.2.1.-
   11-carboxy-gamma-chromanol + ATP + CoA + 2 H2O + NAD+ + O2 → 9-carboxy-gamma-chromanol + acetyl-CoA + AMP + 2 H+ + H2O2 + NADH + PPi  (mitochondria)
   Genes: ACAA1 or HSD17B10 or HADHA or ACOX3 or ACOT7 or ACOT8 or ACOT2 or ECHS1 or SLC27A1 or HSD17B4 or BAAT or HADHB or HADH or SLC27A2 or SLC27A3 or AASDH or ACOX1 or ACSF2 or SLC27A4 or ACAA2 or ACSF3 or ACOT4 or ACOT1 or AMACR

30. MAR06472, EC 1.1.1.35, 1.3.3.6, 2.3.1.154, 2.3.1.16, 3.1.2.2, 4.2.1.17, 5.1.99.4, 6.2.1.-
   9-carboxy-gamma-chromanol + ATP + CoA + 2 H2O + NAD+ + O2 → 7-carboxy-gamma-chromanol + AMP + 2 H+ + H2O2 + NADH + PPi + propanoyl-CoA  (mitochondria)
   Genes: ACAA1 or HSD17B10 or HADHA or ACOX3 or ACOT7 or ACOT8 or ACOT2 or ECHS1 or SLC27A1 or HSD17B4 or BAAT or HADHB or HADH or SLC27A2 or SLC27A3 or AASDH or ACOX1 or ACSF2 or SLC27A4 or ACAA2 or ACSF3 or ACOT4 or ACOT1 or AMACR

31. MAR06473, EC 1.1.1.35, 1.3.3.6, 2.3.1.154, 2.3.1.16, 3.1.2.2, 4.2.1.17, 5.1.99.4, 6.2.1.-
   7-carboxy-gamma-chromanol + ATP + CoA + 2 H2O + NAD+ + O2 → 5-carboxy-gamma-chromanol + acetyl-CoA + AMP + 2 H+ + H2O2 + NADH + PPi  (mitochondria)
   Genes: ACAA1 or HSD17B10 or HADHA or ACOX3 or ACOT7 or ACOT8 or ACOT2 or ECHS1 or SLC27A1 or HSD17B4 or BAAT or HADHB or HADH or SLC27A2 or SLC27A3 or AASDH or ACOX1 or ACSF2 or SLC27A4 or ACAA2 or ACSF3 or ACOT4 or ACOT1 or AMACR

32. MAR06476, EC 1.14.13.30
   alpha-tocopherol + H+ + NADPH + O2 → 13-hydroxy-alpha-tocopherol + H2O + NADP+  (cytosol)
   Genes: CYP4F11 or CYP4F22 or CYP4F2 or CYP4F8 or CYP4F3
   Evidence: PMID 11997390
   MetaNetX MNXR103665

33. MAR06478, EC 1.14.13.30
   13-hydroxy-alpha-tocopherol + H+ + 2 NADPH + 2 O2 → 13-carboxy-alpha-tocopherol + 3 H2O + 2 NADP+  (cytosol)
   Genes: CYP4F11 or CYP4F22 or CYP4F2 or CYP4F8 or CYP4F3
   Evidence: PMID 11997390
   MetaNetX MNXR103662

34. MAR06500
   alpha-tocopheryl hydroquinone [cytosol] + ubiquinone [mitochondria] → alpha-tocopheryl quinone [cytosol] + ubiquinol [mitochondria]
   Evidence: PMID 9223282, 9223282
   MetaNetX MNXR103652 Closed in the default model.

35. MAR06477, EC 1.14.13.30
   alpha-tocopherol + H+ + NADPH + O2 → 13-hydroxy-alpha-tocopherol + H2O + NADP+  (endoplasmic reticulum)
   Genes: CYP4F11 or CYP4F22 or CYP4F2 or CYP4F8 or CYP4F3
   Evidence: PMID 11997390
   MetaNetX MNXR103665 Closed in the default model.

36. MAR06479, EC 1.14.13.30
   13-hydroxy-alpha-tocopherol + H+ + 2 NADPH + 2 O2 → 13-carboxy-alpha-tocopherol + 3 H2O + 2 NADP+  (endoplasmic reticulum)
   Genes: CYP4F11 or CYP4F22 or CYP4F2 or CYP4F8 or CYP4F3
   Evidence: PMID 11997390
   MetaNetX MNXR103662 Closed in the default model.

37. MAR06482
   13-carboxy-alpha-tocopherol + ATP + CoA + 2 H2O + NAD+ + O2 → 11-carboxy-alpha-chromanol + AMP + 2 H+ + H2O2 + NADH + PPi + propanoyl-CoA  (mitochondria)

38. MAR06484, EC 1.1.1.35, 1.3.3.6, 2.3.1.154, 2.3.1.16, 3.1.2.2, 4.2.1.17, 5.1.99.4, 6.2.1.-
   11-carboxy-alpha-chromanol + ATP + CoA + 2 H2O + NAD+ + O2 → 9-carboxy-alpha-chromanol + acetyl-CoA + AMP + 2 H+ + H2O2 + NADH + PPi  (mitochondria)
   Genes: ACAA1 or HSD17B10 or HADHA or ACOX3 or ACOT7 or ACOT8 or ACOT2 or ECHS1 or SLC27A1 or HSD17B4 or BAAT or HADHB or HADH or SLC27A2 or SLC27A3 or AASDH or ACOX1 or ACSF2 or SLC27A4 or ACAA2 or ACSF3 or ACOT4 or ACOT1 or AMACR

39. MAR06486, EC 1.1.1.35, 1.3.3.6, 2.3.1.154, 2.3.1.16, 3.1.2.2, 4.2.1.17, 5.1.99.4, 6.2.1.-
   9-carboxy-alpha-chromanol + ATP + CoA + 2 H2O + NAD+ + O2 → 7-carboxy-alpha-chromanol + AMP + 2 H+ + H2O2 + NADH + PPi + propanoyl-CoA  (mitochondria)
   Genes: ACAA1 or HSD17B10 or HADHA or ACOX3 or ACOT7 or ACOT8 or ACOT2 or ECHS1 or SLC27A1 or HSD17B4 or BAAT or HADHB or HADH or SLC27A2 or SLC27A3 or AASDH or ACOX1 or ACSF2 or SLC27A4 or ACAA2 or ACSF3 or ACOT4 or ACOT1 or AMACR

40. MAR06488
   7-carboxy-alpha-chromanol + ATP + CoA + 2 H2O + NAD+ + O2 → 5-carboxy-alpha-chromanol + acetyl-CoA + AMP + 2 H+ + H2O2 + NADH + PPi  (mitochondria)

41. RE2327C (MAR03047), EC 1.14.99.10
   alpha-tocopheryl hydroquinone + ubiquinone → alpha-tocopheryl quinone + ubiquinol  (cytosol)
   Evidence: PMID 9223282
   MetaNetX MNXR103652 Closed in the default model.

42. MAR06490, EC 2.4.1.17
   gamma-carboxyethyl-hydroxychroman + UDP-glucuronate → gamma-CEHC-glucuronide + UDP  (cytosol)
   Genes: UGT2B10 or UGT2A3 or UGT2B28 or UGT3A1 or UGT2B4 or UGT1A6 or UGT3A2 or UGT2B7 or UGT2A1 or UGT2B15 or UGT2B17 or UGT2B11 or UGT1A5 or UGT1A9 or UGT1A1 or UGT1A8 or UGT1A10 or UGT1A3 or UGT1A7 or UGT1A4
   Evidence: PMID 10191290 Closed in the default model.

43. MAR06492, EC 3.2.1.31
   gamma-CEHC-glucuronide + H2O ⇌ gamma-carboxyethyl-hydroxychroman + glucuronate + H+  (cytosol)
   Genes: KL or GUSB
   Evidence: PMID 10191290, 10191290

44. MAR06495, EC 2.4.1.17
   3-carboxy-alpha-chromanol + UDP-glucuronate → alpha-CEHC-glucuronide + UDP  (cytosol)
   Genes: UGT2B10 or UGT2A3 or UGT2B28 or UGT3A1 or UGT2B4 or UGT1A6 or UGT3A2 or UGT2B7 or UGT2A1 or UGT2B15 or UGT2B17 or UGT2B11 or UGT1A5 or UGT1A9 or UGT1A1 or UGT1A8 or UGT1A10 or UGT1A3 or UGT1A7 or UGT1A4
   Evidence: PMID 10191290 Closed in the default model.

45. MAR06496, EC 3.2.1.31
   alpha-CEHC-glucuronide + H2O → 3-carboxy-alpha-chromanol + glucuronate + H+  (cytosol)
   Genes: KL or GUSB
   Evidence: PMID 10191290, 11818531, 11087858, 10690708 Closed in the default model.

Genes: CYP4F11, CYP4F22, CYP4F2, CYP4F8, CYP4F3, ACAA1, HSD17B10, HADHA, ACOX3, ACOT7, ACOT8, ACOT2, ECHS1, SLC27A1, HSD17B4, BAAT, HADHB, HADH, SLC27A2, SLC27A3, AASDH, ACOX1, ACSF2, SLC27A4, ACAA2, ACSF3, ACOT4, ACOT1, AMACR, DECR1, ECI1, ECI2, DECR2, UGT2B10, UGT2A3, UGT2B28, UGT3A1, UGT2B4, UGT1A6, UGT3A2, UGT2B7, UGT2A1, UGT2B15, UGT2B17, UGT2B11, UGT1A5, UGT1A9, UGT1A1, UGT1A8, UGT1A10, UGT1A3, UGT1A7, UGT1A4, KL, GUSB